Pathway: Cysteine and methionine metabolism - Listeria monocytogenes R479a (serotype 1/2a)
KEGG pathway lmr00270
Organism: Listeria monocytogenes R479a (serotype 1/2a) (Prokaryotes > Bacteria > Bacilli > Listeria)
Projected from a reference pathway through KEGG orthologs, so not all of it need apply to this organism.
Class: Metabolism > Amino acid metabolism

Methionine biosynthesis, aspartate => homoserine => methionine (module M00017, complete in this genome)
Step 1: L-Aspartate => 4-Phospho-L-aspartate. ATP + L-Aspartate <=> ADP + 4-Phospho-L-aspartate (R00480, EC 2.7.2.4). Catalysed by aspartate kinase: lysC (LMR479A_1256), dapG (LMR479A_1525), yclM (LMR479A_2498).
Step 2: 4-Phospho-L-aspartate => L-Aspartate 4-semialdehyde. L-Aspartate 4-semialdehyde + Orthophosphate + NADP+ <=> 4-Phospho-L-aspartate + NADPH + H+ (R02291, EC 1.2.1.11). Catalysed by aspartate-semialdehyde dehydrogenase: asd (LMR479A_1526).
Step 3: L-Aspartate 4-semialdehyde <=> L-Homoserine. L-Homoserine + NAD+ <=> L-Aspartate 4-semialdehyde + NADH + H+ (R01773, EC 1.1.1.3). Catalysed by homoserine dehydrogenase: hom (LMR479A_2675). Alternatively: L-Homoserine + NADP+ <=> L-Aspartate 4-semialdehyde + NADPH + H+ (R01775, EC 1.1.1.3). Catalysed by homoserine dehydrogenase: hom.
Step 4: L-Homoserine <=> O-Succinyl-L-homoserine. Succinyl-CoA + L-Homoserine <=> CoA + O-Succinyl-L-homoserine (R01777, EC 2.3.1.46). Catalysed by homoserine O-acetyltransferase/O-succinyltransferase: metX (LMR479A_0606).
Step 5: O-Succinyl-L-homoserine => L-Cystathionine. O-Succinyl-L-homoserine + L-Cysteine <=> L-Cystathionine + Succinate (R03260, EC 2.5.1.48). Catalysed by cystathionine gamma-synthase: metI (LMR479A_1779).
Step 6: From the product of step 3: L-Homoserine => O-Phospho-L-homoserine. ATP + L-Homoserine <=> ADP + O-Phospho-L-homoserine (R01771, EC 2.7.1.39). Catalysed by homoserine kinase: thrB (LMR479A_2673).
Step 7: O-Phospho-L-homoserine => L-Cystathionine. Reaction R13363. No gene is listed for this step.
Step 8: L-Cystathionine => L-Homocysteine. L-Cystathionine + H2O <=> L-Homocysteine + Ammonia + Pyruvate (R01286, EC 4.4.1.13). Catalysed by cysteine-S-conjugate beta-lyase: metC (LMR479A_1778); cysteine-S-conjugate beta-lyase: LMR479A_2494.
Step 9: L-Homocysteine => L-Methionine. 5-Methyltetrahydrofolate + L-Homocysteine <=> Tetrahydrofolate + L-Methionine (R00946, EC 2.1.1.13). Catalysed by methionine synthase / methylenetetrahydrofolate reductase (NADH): samT (LMR479A_1777). Alternatively: 5-Methyltetrahydropteroyltri-L-glutamate + L-Homocysteine <=> Tetrahydropteroyltri-L-glutamate + L-Methionine (R04405, EC 2.1.1.14). Catalysed by 5-methyltetrahydropteroyltriglutamate--homocysteine methyltransferase: metE (LMR479A_1780).

Cysteine biosynthesis, serine => cysteine (module M00021, complete in this genome)
Step 1: L-Serine <=> O-Acetyl-L-serine. L-Serine + Acetyl-CoA <=> O-Acetyl-L-serine + CoA (R00586, EC 2.3.1.30). Catalysed by serine O-acetyltransferase: cysE (LMR479A_0251).
Step 2: O-Acetyl-L-serine + Hydrogen sulfide => L-Cysteine. O-Acetyl-L-serine + Hydrogen sulfide <=> L-Cysteine + Acetate (R00897, EC 2.5.1.47). Catalysed by cysteine synthase: cysK (LMR479A_0232).

Cysteine biosynthesis, methionine => cysteine (module M00609, partly present)
Step 1: L-Methionine => S-Adenosyl-L-methionine. Orthophosphate + Diphosphate + S-Adenosyl-L-methionine <=> ATP + L-Methionine + H2O (R00177, EC 2.5.1.6). Catalysed by S-adenosylmethionine synthetase: metK (LMR479A_1763).
Step 2: S-Adenosyl-L-methionine => S-Adenosyl-L-homocysteine. Reaction R10404. No gene is listed for this step.
Step 3: S-Adenosyl-L-homocysteine => S-Ribosyl-L-homocysteine. S-Adenosyl-L-homocysteine + H2O <=> S-Ribosyl-L-homocysteine + Adenine (R00194, EC 3.2.2.9). Catalysed by adenosylhomocysteine nucleosidase: mtnN (LMR479A_1587).
Step 4: S-Ribosyl-L-homocysteine => L-Homocysteine. S-Ribosyl-L-homocysteine <=> (S)-4,5-Dihydroxypentane-2,3-dione + L-Homocysteine (R01291, EC 4.4.1.21). Catalysed by S-ribosylhomocysteine lyase: luxS (LMR479A_1372).
Step 5: L-Homocysteine => L-Cystathionine. Reaction R10305. No gene is listed for this step.
Step 6: L-Cystathionine <=> L-Cysteine. Reaction R01001. No gene is listed for this step.

Further reactions
  5'-Methylthioadenosine => 5-Methylthio-D-ribose. 5'-Methylthioadenosine + H2O <=> Adenine + 5-Methylthio-D-ribose (R01401, EC 3.2.2.9). Catalysed by adenosylhomocysteine nucleosidase: mtnN.
  4-Methylthio-2-oxobutanoic acid <=> L-Methionine. L-Glutamine + 4-Methylthio-2-oxobutanoic acid <=> 2-Oxoglutaramate + L-Methionine (R12507, EC 2.6.1.117). Catalysed by L-glutamine---4-(methylsulfanyl)-2-oxobutanoate aminotransferase: mtnE (LMR479A_0305).
  Methanethiol => L-Methionine. O-Acetyl-L-homoserine + Methanethiol <=> L-Methionine + Acetate (R00651, EC 2.5.1.49). Catalysed by O-acetylhomoserine (thiol)-lyase: metY (LMR479A_0607).
  L-Homoserine => O-Acetyl-L-homoserine. Acetyl-CoA + L-Homoserine <=> CoA + O-Acetyl-L-homoserine (R01776, EC 2.3.1.31). Catalysed by homoserine O-acetyltransferase/O-succinyltransferase: metX.
  O-Acetyl-L-homoserine => L-Homocysteine. O-Acetyl-L-homoserine + Hydrogen sulfide <=> L-Homocysteine + Acetate (R01287, EC 2.5.1.49). Catalysed by O-acetylhomoserine (thiol)-lyase: metY.
  O-Acetyl-L-homoserine => L-Homocysteine. O-Acetyl-L-homoserine + Thiosulfate + Thioredoxin + H+ <=> L-Homocysteine + Sulfite + Thioredoxin disulfide + Acetate (R02026). Catalysed by cystathionine gamma-synthase: metI; O-acetylhomoserine (thiol)-lyase: metY.
  O-Acetyl-L-homoserine => L-Cystathionine. O-Acetyl-L-homoserine + L-Cysteine <=> L-Cystathionine + Acetate (R03217, EC 2.5.1.48). Catalysed by cystathionine gamma-synthase: metI.
  O-Succinyl-L-homoserine => 2-Oxobutanoate. O-Succinyl-L-homoserine + H2O <=> 2-Oxobutanoate + Succinate + Ammonia (R00999, EC 2.5.1.48). Catalysed by cystathionine gamma-synthase: metI.
  2-Oxobutanoate <=> (S)-2-Aminobutanoate. (S)-2-Aminobutanoate + 2-Oxoglutarate <=> 2-Oxobutanoate + L-Glutamate (R10991, EC 2.6.1.42). Catalysed by branched-chain amino acid aminotransferase: ilvE (LMR479A_1004).
  O-Succinyl-L-homoserine => L-Homocysteine. O-Succinyl-L-homoserine + Hydrogen sulfide <=> L-Homocysteine + Succinate (R01288, EC 2.5.1.48). Catalysed by cystathionine gamma-synthase: metI.
  L-Cysteine <=> Pyruvate. L-Cysteine + H2O <=> Hydrogen sulfide + Pyruvate + Ammonia (R00782, EC 4.4.1.13). Catalysed by cysteine-S-conjugate beta-lyase: metC; cysteine-S-conjugate beta-lyase: LMR479A_2494.
  3-Sulfino-L-alanine => 3-Sulfinylpyruvate. 3-Sulfino-L-alanine + 2-Oxoglutarate <=> 3-Sulfinylpyruvate + L-Glutamate (R02619, EC 2.6.1.1). Catalysed by aspartate aminotransferase: aspB (LMR479A_2006).
  Mercaptopyruvate => 3-Mercaptolactate. 3-Mercaptolactate + NAD+ <=> Mercaptopyruvate + NADH + H+ (R03104, EC 1.1.1.27). Catalysed by L-lactate dehydrogenase: ldh (LMR479A_0219), ldh (LMR479A_1627), LMR479A_1766.
  L-Cysteine <=> Mercaptopyruvate. L-Cysteine + 2-Oxoglutarate <=> Mercaptopyruvate + Glutamate (R00896, EC 2.6.1.1). Catalysed by aspartate aminotransferase: aspB.
  L-Cysteate <=> 3-Sulfopyruvate. L-Cysteate + 2-Oxoglutarate <=> 3-Sulfopyruvate + L-Glutamate (R02433, EC 2.6.1.1). Catalysed by aspartate aminotransferase: aspB.
  L-Cystine => Thiocysteine. L-Cystine + H2O <=> Pyruvate + Ammonia + Thiocysteine (R02408, EC 4.4.1.13). Catalysed by cysteine-S-conjugate beta-lyase: metC; cysteine-S-conjugate beta-lyase: LMR479A_2494.
  L-Serine => Dehydroalanine. L-Serine <=> Dehydroalanine + H2O (R00590, EC 4.3.1.17). Catalysed by L-serine dehydratase: sdaAA (LMR479A_1922), sdaAB (LMR479A_1923).
  O-Phospho-L-serine <=> 3-Phosphonooxypyruvate. O-Phospho-L-serine + 2-Oxoglutarate <=> 3-Phosphonooxypyruvate + L-Glutamate (R04173, EC 2.6.1.52). Catalysed by phosphoserine aminotransferase: serC (LMR479A_2963).
  3-Phosphonooxypyruvate <=> 3-Phospho-D-glycerate. 3-Phospho-D-glycerate + NAD+ <=> 3-Phosphonooxypyruvate + NADH + H+ (R01513, EC 1.1.1.95). Catalysed by D-3-phosphoglycerate dehydrogenase / 2-oxoglutarate reductase: LMR479A_2962.
  O-Phospho-L-serine => L-Cysteine. O-Phospho-L-serine + Hydrogen sulfide <=> L-Cysteine + Orthophosphate (R07274, EC 2.5.1.47). Catalysed by cysteine synthase: cysK.
  L-Methionine S-oxide => L-Methionine. L-Methionine + Thioredoxin disulfide + H2O <=> L-Methionine S-oxide + Thioredoxin (R02025, EC 1.8.4.14). Catalysed by L-methionine (R)-S-oxide reductase: ytsP (LMR479A_1689).

Modules complete in this genome
  Cysteine biosynthesis, serine => cysteine (M00021)
  Methionine biosynthesis, aspartate => homoserine => methionine (M00017)
